KBase model GCF_000317835.1: beta-Alanine metabolism
Organism: Deinococcus peraridilitoris DSM 19664
5 reactions and 8 genes.
The model file names no subsystems; reactions are grouped by the subsystem or pathway that their identifiers have in BiGG, VMH, KEGG or MetaCyc, so a group may be only a fragment of its pathway.

- NAD + CoA + 3-Oxopropanoate <=> NADH + CO2 + Acetyl-CoA in the cytosol. 3-Oxopropanoate:NAD+ oxidoreductase (decarboxylating, CoA-acetylating) (EC 1.2.1.18, 1.2.1.27), encoded by DEIPE_RS11140.
- 3-Hydroxypropanoyl-CoA <=> H2O + Acrylyl-CoA in the cytosol. 3-Hydroxypropionyl-CoA hydro-lyase (EC 4.2.1.116, 4.2.1.17), encoded by DEIPE_RS13175 and DEIPE_RS09760 and DEIPE_RS15850 and DEIPE_RS05885 and DEIPE_RS12685.
- L-Alanine + 3-Oxopropanoate => Pyruvate + beta-Alanine in the cytosol. L-Alanine:3-oxopropanoate aminotransferase (EC 2.6.1.18), no gene assigned.
- NADH + 2 H+ + beta-Alanine <=> H2O + NAD + 3-Aminopropanal in the cytosol. 3-aminopropanal:NAD+ oxidoreductase (EC 1.2.1.-, 1.2.1.19, 1.2.1.3), encoded by DEIPE_RS04190.
- ATP + beta-Alanine + Pantoate => PPi + AMP + 2 H+ + PAN in the cytosol. (R)-Pantoate:beta-alanine ligase (AMP-forming) (EC 6.3.2.1), encoded by DEIPE_RS13890.

Genes: DEIPE_RS11140, DEIPE_RS13175, DEIPE_RS09760, DEIPE_RS15850, DEIPE_RS05885, DEIPE_RS12685, DEIPE_RS04190, DEIPE_RS13890